Cardiolipin Biosynthesis CL(8:0/16:0/17:0/22:0) (PW319786)

Organism: Mus musculus
Category: Metabolic
Propagated by homology from PW236145

Description
Cardiolipin (CL) is an important component of the inner mitochondrial membrane where it constitutes about 20% of the total lipid composition. It is essential for the optimal function of numerous enzymes that are involved in mitochondrial energy metabolism (Wikipedia). Cardiolipin biosynthesis occurs mainly in the mitochondria, but there also exists an alternative synthesis route for CDP-diacylglycerol that takes place in the endoplasmic reticulum. This second route may supplement this pathway. All membrane-localized enzymes are coloured dark green in the image. First, dihydroxyacetone phosphate (or glycerone phosphate) from glycolysis is used by the cytosolic enzyme glycerol-3-phosphate dehydrogenase [NAD(+)] to synthesize sn-glycerol 3-phosphate. Second, the mitochondrial outer membrane enzyme glycerol-3-phosphate acyltransferase esterifies an acyl-group to the sn-1 position of sn-glycerol 3-phosphate to form 1-acyl-sn-glycerol 3-phosphate (lysophosphatidic acid or LPA). Third, the enzyme 1-acyl-sn-glycerol-3-phosphate acyltransferase converts LPA into phosphatidic acid (PA or 1,2-diacyl-sn-glycerol 3-phosphate) by esterifying an acyl-group to the sn-2 position of the glycerol backbone. PA is then transferred to the inner mitochondrial membrane to continue cardiolipin synthesis. Fourth, magnesium-dependent phosphatidate cytidylyltransferase catalyzes the conversion of PA into CDP-diacylglycerol. Fifth, CDP-diacylglycerol--glycerol-3-phosphate 3-phosphatidyltransferase synthesizes phosphatidylglycerophosphate (PGP). Sixth, phosphatidylglycerophosphatase and protein-tyrosine phosphatase dephosphorylates PGP to form phosphatidylglycerol (PG). Last, cardiolipin synthase catalyzes the synthesis of cardiolipin by transferring a phosphatidyl group from a second CDP-diacylglycerol to PG. It requires a divalent metal cation cofactor.

Reactions among these elements
1. Dihydroxyacetone phosphate + NADH => Glycerol 3-phosphate + NAD; enzyme: Glycerol-3-phosphate dehydrogenase [NAD(+)], cytoplasmic (Gpd1)
2. Octanoyl-CoA + Glycerol 3-phosphate => Coenzyme A + LysoPA(8:0/0:0); enzyme: Glycerol-3-phosphate acyltransferase (Gpam)

Proteins
Glycerol-3-phosphate dehydrogenase [NAD(+)], cytoplasmic (Gpd1, P13707); Glycerol-3-phosphate dehydrogenase [NAD(+)], cytoplasmic (Gpd1, Q5DTS5); 1-Acyl-sn-glycerol-3-phosphate acyltransferase epsilon (Agpat5, Q9D1E8); 1-acyl-sn-glycerol-3-phosphate acyltransferase epsilon (Agpat5, Q8CGN6); Phosphatidate cytidylyltransferase 2 (Cds2, Q99L43); Phosphatidate cytidylyltransferase 2 (Cds2, Q6NSU1); CDP-diacylglycerol--glycerol-3-phosphate 3-phosphatidyltransferase, mitochondrial (Pgs1, Q8BHF7); CDP-diacylglycerol--glycerol-3-phosphate 3-phosphatidyltransferase, mitochondrial (Pgs1, Q8R4R7); Phosphatidylglycerophosphatase and protein-tyrosine phosphatase 1 (Ptpmt1, Q66GT5); Phosphatidylglycerophosphatase and protein-tyrosine phosphatase 1 (Ptpmt1, Q9D622); Glycerol-3-phosphate acyltransferase; Cardiolipin synthase

Genes in the diagram
Gpam, Crls1

Metabolites
Coenzyme A; Cytidine monophosphate; Cytidine triphosphate; Dihydroxyacetone phosphate; Glycerol 3-phosphate; Hydrogen Ion; LysoPA(8:0/0:0); NAD; NADH; Octanoyl-CoA; PA(8:0/16:0); PG(16:0/16:0); Phosphate; Pyrophosphate; Water